# Metabolic pathways - Brucella ovis (part 6 of 7)
KEGG pathway bov01100
Organism: Brucella ovis (Prokaryotes > Bacteria > Alphaproteobacteria > Brucella)
Derived from the reference map by orthology, which does not show that the pathway is active here.

Further reactions:
* 2-Methylprop-2-enoyl-CoA <=> (S)-3-Hydroxyisobutyryl-CoA. 2-Methylprop-2-enoyl-CoA + H2O <=> (S)-3-Hydroxyisobutyryl-CoA (R04224, EC 4.2.1.17). Catalysed by enoyl-CoA hydratase: BOV_2097; 3-hydroxyacyl-CoA dehydrogenase / enoyl-CoA hydratase / 3-hydroxybutyryl-CoA epimerase: fadB.
* (S)-3-Hydroxyisobutyrate <=> (S)-Methylmalonate semialdehyde. (S)-3-Hydroxyisobutyrate + NAD+ <=> (S)-Methylmalonate semialdehyde + NADH + H+ (R05066, EC 1.1.1.31). Catalysed by 3-hydroxyisobutyrate dehydrogenase: BOV_0943, mmsB (BOV_1276).
* (S)-Methylmalonate semialdehyde <=> Propanoyl-CoA. (S)-Methylmalonate semialdehyde + CoA + NAD+ <=> Propanoyl-CoA + CO2 + NADH + H+ (R00935, EC 1.2.1.27). Catalysed by malonate-semialdehyde dehydrogenase (acetylating) / methylmalonate-semialdehyde dehydrogenase: mmsA.
* (S)-Methylmalonate semialdehyde <=> Methylmalonate. (S)-Methylmalonate semialdehyde + NAD+ + H2O <=> Methylmalonate + NADH + H+ (R03869, EC 1.2.1.3). Catalysed by aldehyde dehydrogenase (NAD+): BOV_A0631, BOV_A0956.
* (S)-Methylmalonate semialdehyde <=> L-3-Aminoisobutanoate. L-Alanine + (S)-Methylmalonate semialdehyde <=> Pyruvate + L-3-Aminoisobutanoate (R04187, EC 2.6.1.18). Catalysed by beta-alanine--pyruvate transaminase: BOV_A0868.
* 2-Methylpropanoyl-CoA <=> [Dihydrolipoyllysine-residue (2-methylpropanoyl)transferase] S-(2-methylpropanoyl)dihydrolipoyllysine. 2-Methylpropanoyl-CoA + Enzyme N6-(dihydrolipoyl)lysine <=> CoA + [Dihydrolipoyllysine-residue (2-methylpropanoyl)transferase] S-(2-methylpropanoyl)dihydrolipoyllysine (R02662, EC 2.3.1.168). Catalysed by 2-oxoisovalerate dehydrogenase E2 component (dihydrolipoyl transacylase): BOV_A0457.
* D-Phenylalanine <=> Phenylpyruvate. D-Phenylalanine + H2O + Quinone <=> Phenylpyruvate + Ammonia + Hydroquinone (R01374, EC 1.4.5.1). Catalysed by D-amino-acid dehydrogenase: dadA (BOV_A0866).
* D-Phenylalanine <=> Phenylpyruvate. D-Phenylalanine + 2-Oxoglutarate <=> Phenylpyruvate + D-Glutamate (R01582, EC 2.6.1.21). Catalysed by D-alanine transaminase: BOV_A0876.
* 2-Phenylacetamide <=> Phenylacetic acid. 2-Phenylacetamide + H2O <=> Phenylacetic acid + Ammonia (R02540, EC 3.5.1.4). Catalysed by amidase: BOV_A0091.
* 3-Fumarylpyruvate <=> Fumarate + Pyruvate. 3-Fumarylpyruvate + H2O <=> Fumarate + Pyruvate (R01085, EC 3.7.1.20). Catalysed by fumarylpyruvate hydrolase: BOV_0062.
* Itaconate <=> Itaconyl-CoA. ATP + Itaconate + CoA <=> ADP + Orthophosphate + Itaconyl-CoA (R02404, EC 6.2.1.5). Catalysed by succinyl-CoA synthetase alpha subunit: sucD; succinyl-CoA synthetase beta subunit: sucC.
* Itaconate <=> Itaconyl-CoA. Succinyl-CoA + Itaconate <=> Succinate + Itaconyl-CoA (R02407, EC 2.8.3.-). Catalysed by itaconate CoA-transferase: BOV_A0147.
* Glycerone phosphate <=> Methylglyoxal. Glycerone phosphate <=> Methylglyoxal + Orthophosphate (R01016, EC 4.2.3.3). Catalysed by methylglyoxal synthase: mgsA (BOV_A0986).
* D-Ribulose 5-phosphate <=> D-Ribulose. ATP + D-Ribulose <=> ADP + D-Ribulose 5-phosphate (R01526, EC 2.7.1.47). Catalysed by D-ribulokinase: BOV_A0244.
* D-Ribulose <=> Ribitol. Ribitol + NAD+ <=> D-Ribulose + NADH + H+ (R01895, EC 1.1.1.56). Catalysed by ribitol 2-dehydrogenase: BOV_A0243.
* GTP <=> GMP. GTP + H2O <=> GMP + Diphosphate (R00426, EC 3.6.1.9). Catalysed by nucleoside triphosphate diphosphatase: BOV_1031.
* GTP <=> Guanosine 3'-diphosphate 5'-triphosphate. ATP + GTP <=> AMP + Guanosine 3'-diphosphate 5'-triphosphate (R00429, EC 2.7.6.5). Catalysed by GTP diphosphokinase / guanosine-3',5'-bis(diphosphate) 3'-diphosphatase: BOV_0645.
* Guanosine 3'-diphosphate 5'-triphosphate <=> Guanosine 3',5'-bis(diphosphate). Guanosine 3'-diphosphate 5'-triphosphate + H2O <=> Guanosine 3',5'-bis(diphosphate) + Orthophosphate (R03409, EC 3.6.1.11, 3.6.1.40). Catalysed by exopolyphosphatase / guanosine-5'-triphosphate,3'-diphosphate pyrophosphatase: BOV_0743, BOV_A0641.
* Guanosine 3',5'-bis(diphosphate) <=> GDP. Guanosine 3',5'-bis(diphosphate) + H2O <=> GDP + Diphosphate (R00336, EC 3.1.7.2). Catalysed by GTP diphosphokinase / guanosine-3',5'-bis(diphosphate) 3'-diphosphatase: BOV_0645.
* GDP <=> GTP. GTP + Pyruvate <=> GDP + Phosphoenolpyruvate (R00430, EC 2.7.1.40). Catalysed by pyruvate kinase: pyk.
* Guanine <=> GMP. GMP + Diphosphate <=> Guanine + 5-Phospho-alpha-D-ribose 1-diphosphate (R01229, EC 2.4.2.8). Catalysed by hypoxanthine phosphoribosyltransferase: hpt (BOV_1910).
* Xanthine <=> Xanthosine 5'-phosphate. Xanthosine 5'-phosphate + Diphosphate <=> Xanthine + 5-Phospho-alpha-D-ribose 1-diphosphate (R02142, EC 2.4.2.8). Catalysed by hypoxanthine phosphoribosyltransferase: hpt.
* Xanthosine 5'-phosphate <=> Xanthosine. Xanthosine 5'-phosphate + H2O <=> Xanthosine + Orthophosphate (R02719, EC 3.1.3.5). Catalysed by 5'/3'-nucleotidase: surE.
* dGTP <=> dGMP. dGTP + H2O <=> dGMP + Diphosphate (R01855, EC 3.6.1.-). Catalysed by XTP/dITP diphosphohydrolase: rdgB (BOV_0169).
* dGTP <=> Deoxyguanosine. dGTP + H2O <=> Deoxyguanosine + Triphosphate (R01856, EC 3.1.5.1). Catalysed by dGTPase: dgt (BOV_0867).
* Deoxyguanosine <=> dGMP. dGMP + H2O <=> Deoxyguanosine + Orthophosphate (R01968, EC 3.1.3.5, 3.1.3.89). Catalysed by 5'/3'-nucleotidase: surE; 5'-nucleotidase: BOV_0659.
* Dihydrofolate <=> Folate. Dihydrofolate + NAD+ <=> Folate + NADH + H+ (R02235, EC 1.5.1.3). Catalysed by dihydrofolate reductase: folA.
* Folate <=> Tetrahydrofolate. Tetrahydrofolate + 2 NAD+ <=> Folate + 2 NADH + 2 H+ (R00937, EC 1.5.1.3). Catalysed by dihydrofolate reductase: folA.
* Tetrahydrofolate <=> 10-Formyltetrahydrofolate. 10-Formyltetrahydrofolate + H2O <=> Formate + Tetrahydrofolate (R00944, EC 3.5.1.10). Catalysed by formyltetrahydrofolate deformylase: purU (BOV_A0852).
* Folinic acid <=> 5,10-Methenyltetrahydrofolate. ATP + Folinic acid + H+ <=> ADP + Orthophosphate + 5,10-Methenyltetrahydrofolate (R02301, EC 6.3.3.2). Catalysed by 5-formyltetrahydrofolate cyclo-ligase: BOV_1666.
* Tetrahydrofolate <=> 10-Formyltetrahydrofolate. L-Methionyl-tRNA + 10-Formyltetrahydrofolate <=> Tetrahydrofolate + N-Formylmethionyl-tRNA (R03940, EC 2.1.2.9). Catalysed by methionyl-tRNA formyltransferase: fmt (BOV_A0975).
* Tetrahydrofolate <=> 5,10-Methenyltetrahydrofolate. 5'-Phosphoribosylglycinamide + 5,10-Methenyltetrahydrofolate + H2O <=> 5'-Phosphoribosyl-N-formylglycinamide + Tetrahydrofolate (R04326, EC 2.1.2.2). Catalysed by phosphoribosylglycinamide formyltransferase 1: purN.
* Folate <=> Tetrahydrofolate. Tetrahydrofolate + 2 NADP+ <=> Folate + 2 NADPH + 2 H+ (R00940, EC 1.5.1.3). Catalysed by dihydrofolate reductase: folA.
* Dihydrofolate <=> Folate. Dihydrofolate + NADP+ <=> Folate + NADPH + H+ (R02236, EC 1.5.1.3). Catalysed by dihydrofolate reductase: folA.
* L-Methionine <=> Methanethiol. O-Acetyl-L-homoserine + Methanethiol <=> L-Methionine + Acetate (R00651, EC 2.5.1.49). Catalysed by O-acetylhomoserine (thiol)-lyase: BOV_0790.
* Thiosulfate <=> Sulfite. Thiosulfate + Cyanide ion <=> Sulfite + Thiocyanate (R01931, EC 2.8.1.1). Catalysed by thiosulfate/3-mercaptopyruvate sulfurtransferase: BOV_1020.
* AMP <=> Adenine. AMP + H2O <=> Adenine + D-Ribose 5-phosphate (R00182, EC 3.2.2.4). Catalysed by AMP nucleosidase: amn (BOV_0622).
* Adenosine <=> Adenine. Adenosine + Orthophosphate <=> Adenine + alpha-D-Ribose 1-phosphate (R01561, EC 2.4.2.1). Catalysed by purine-nucleoside/S-methyl-5'-thioadenosine phosphorylase / adenosine deaminase: BOV_1479.
* AMP <=> Adenine. AMP + Diphosphate <=> Adenine + 5-Phospho-alpha-D-ribose 1-diphosphate (R00190, EC 2.4.2.7). Catalysed by adenine phosphoribosyltransferase: apt (BOV_1489).
* ATP <=> AMP. ATP + H2O <=> AMP + Diphosphate (R00087, EC 3.6.1.9). Catalysed by nucleoside triphosphate diphosphatase: BOV_1031.
* dATP <=> dADP. dATP + Pyruvate <=> dADP + Phosphoenolpyruvate (R01138, EC 2.7.1.40). Catalysed by pyruvate kinase: pyk.
* dADP <=> dAMP. ATP + dAMP <=> ADP + dADP (R01547, EC 2.7.4.3). Catalysed by adenylate kinase: BOV_0716, adk.
* dAMP <=> Deoxyadenosine. dAMP + H2O <=> Deoxyadenosine + Orthophosphate (R02088, EC 3.1.3.5, 3.1.3.89). Catalysed by 5'/3'-nucleotidase: surE; 5'-nucleotidase: BOV_0659.
* Cob(II)yrinate a,c diamide <=> Cob(I)yrinate a,c diamide. 2 Cob(II)yrinate a,c diamide + Reduced FMN <=> 2 Cob(I)yrinate a,c diamide + FMN + 2 H+ (R05218, EC 1.16.8.-). Catalysed by cob(II)yrinic acid a,c-diamide reductase: BOV_1255.
* Cob(I)yrinate a,c diamide <=> Adenosyl cobyrinate a,c diamide. Cob(I)yrinate a,c diamide + ATP <=> Adenosyl cobyrinate a,c diamide + Triphosphate (R05220, EC 2.5.1.17). Catalysed by cob(I)alamin adenosyltransferase: BOV_1900; cob(I)alamin adenosyltransferase: cobO.
* 1-(5'-Phosphoribosyl)-5-amino-4-imidazolecarboxamide <=> 5-Amino-4-imidazolecarboxyamide. 1-(5'-Phosphoribosyl)-5-amino-4-imidazolecarboxamide + Diphosphate <=> 5-Amino-4-imidazolecarboxyamide + 5-Phospho-alpha-D-ribose 1-diphosphate (R04378, EC 2.4.2.7). Catalysed by adenine phosphoribosyltransferase: apt.
* Hypoxanthine <=> Adenine. Adenine + H2O <=> Hypoxanthine + Ammonia (R01244, EC 3.5.4.2). Catalysed by adenine deaminase: ade (BOV_A0615).
* IMP <=> Hypoxanthine. IMP + Diphosphate <=> Hypoxanthine + 5-Phospho-alpha-D-ribose 1-diphosphate (R01132, EC 2.4.2.8). Catalysed by hypoxanthine phosphoribosyltransferase: hpt.
* Dimethylallyl diphosphate <=> tRNA containing 6-isopentenyladenosine. Dimethylallyl diphosphate + tRNA adenine <=> Diphosphate + tRNA containing 6-isopentenyladenosine (R01122, EC 2.5.1.75). Catalysed by tRNA dimethylallyltransferase: miaA (BOV_1347).
* 3-Methyl-2-oxobutanoic acid <=> [Dihydrolipoyllysine-residue (2-methylpropanoyl)transferase] S-(2-methylpropanoyl)dihydrolipoyllysine. 3-Methyl-2-oxobutanoic acid + Enzyme N6-(lipoyl)lysine <=> [Dihydrolipoyllysine-residue (2-methylpropanoyl)transferase] S-(2-methylpropanoyl)dihydrolipoyllysine + CO2 (R01701, EC 1.2.4.4). Catalysed by 2-oxoisovalerate dehydrogenase E1 component subunit alpha: BOV_A0455; 2-oxoisovalerate dehydrogenase E1 component subunit beta: BOV_A0456; 2-oxoisovalerate dehydrogenase E1 component: BOV_A0029.
* 2-Oxobutanoate <=> 2-(alpha-Hydroxypropyl)thiamine diphosphate. 2-Oxobutanoate + Thiamin diphosphate <=> 2-(alpha-Hydroxypropyl)thiamine diphosphate + CO2 (R10996, EC 1.2.4.4). Catalysed by 2-oxoisovalerate dehydrogenase E1 component subunit alpha: BOV_A0455; 2-oxoisovalerate dehydrogenase E1 component subunit beta: BOV_A0456; 2-oxoisovalerate dehydrogenase E1 component: BOV_A0029.
* 2-(alpha-Hydroxypropyl)thiamine diphosphate <=> Enzyme N6-(S-propyldihydrolipoyl)lysine. 2-(alpha-Hydroxypropyl)thiamine diphosphate + Enzyme N6-(lipoyl)lysine <=> Enzyme N6-(S-propyldihydrolipoyl)lysine + Thiamin diphosphate (R10997, EC 1.2.4.4). Catalysed by 2-oxoisovalerate dehydrogenase E1 component subunit alpha: BOV_A0455; 2-oxoisovalerate dehydrogenase E1 component subunit beta: BOV_A0456; 2-oxoisovalerate dehydrogenase E1 component: BOV_A0029.
* (S)-3-Methyl-2-oxopentanoic acid <=> [Dihydrolipoyllysine-residue (2-methylpropanoyl)transferase] S-(2-methylbutanoyl)dihydrolipoyllysine. (S)-3-Methyl-2-oxopentanoic acid + Enzyme N6-(lipoyl)lysine <=> [Dihydrolipoyllysine-residue (2-methylpropanoyl)transferase] S-(2-methylbutanoyl)dihydrolipoyllysine + CO2 (R04225, EC 1.2.4.4). Catalysed by 2-oxoisovalerate dehydrogenase E1 component subunit alpha: BOV_A0455; 2-oxoisovalerate dehydrogenase E1 component subunit beta: BOV_A0456; 2-oxoisovalerate dehydrogenase E1 component: BOV_A0029.
* (S)-2-Methylbutanoyl-CoA <=> [Dihydrolipoyllysine-residue (2-methylpropanoyl)transferase] S-(2-methylbutanoyl)dihydrolipoyllysine. (S)-2-Methylbutanoyl-CoA + Enzyme N6-(dihydrolipoyl)lysine <=> CoA + [Dihydrolipoyllysine-residue (2-methylpropanoyl)transferase] S-(2-methylbutanoyl)dihydrolipoyllysine (R03174, EC 2.3.1.168). Catalysed by 2-oxoisovalerate dehydrogenase E2 component (dihydrolipoyl transacylase): BOV_A0457.
* alpha-D-Glucose <=> D-Fructose (R00878, EC 5.3.1.5). Catalysed by xylose isomerase: xylA (BOV_0549).
* D-Fructose <=> D-Fructose 6-phosphate. ATP + D-Fructose <=> ADP + D-Fructose 6-phosphate (R00760, EC 2.7.1.4). Catalysed by fructokinase: cscK (BOV_0112).
* D-Fructose 1-phosphate <=> Glycerone phosphate. D-Fructose 1-phosphate <=> Glycerone phosphate + D-Glyceraldehyde (R02568, EC 4.1.2.13). Catalysed by fructose-bisphosphate aldolase, class II: fba.
* D-Mannose <=> D-Mannose 6-phosphate. Protein N(pi)-phospho-L-histidine + D-Mannose <=> Protein histidine + D-Mannose 6-phosphate (R02630, EC 2.7.1.191). Catalysed by mannose PTS system EIIA component: BOV_2013.
* alpha-D-Glucose <=> beta-D-Glucose (R01602, EC 5.1.3.3). Catalysed by aldose 1-epimerase: galM.
* beta-D-Glucose <=> beta-D-Glucose 6-phosphate. ATP + beta-D-Glucose <=> ADP + beta-D-Glucose 6-phosphate (R01600, EC 2.7.1.2). Catalysed by glucokinase: glk.
* CTP <=> CMP. CTP + H2O <=> CMP + Diphosphate (R00515, EC 3.6.1.9, 3.6.1.-). Catalysed by nucleoside triphosphate diphosphatase: BOV_1031; nucleoside triphosphate pyrophosphatase: maf-2 (BOV_0266), maf-1 (BOV_1988).
* CMP <=> Cytidine. CMP + H2O <=> Cytidine + Orthophosphate (R00511, EC 3.1.3.5). Catalysed by 5'/3'-nucleotidase: surE.
* CDP <=> CMP. ATP + CMP <=> ADP + CDP (R00512, EC 2.7.4.25). Catalysed by CMP/dCMP kinase: cmk (BOV_0025).
* dCTP <=> dUTP. dCTP + H2O <=> dUTP + Ammonia (R02325, EC 3.5.4.13). Catalysed by dCTP deaminase: BOV_0320.
* dUDP <=> dUMP. ATP + dUMP <=> ADP + dUDP (R02098, EC 2.7.4.9). Catalysed by dTMP kinase: tmk.
* D-Lysine <=> 6-Amino-2-oxohexanoate. D-Lysine + 2-Oxo acid <=> 6-Amino-2-oxohexanoate + D-Amino acid (R02851, EC 2.6.1.21). Catalysed by D-alanine transaminase: BOV_A0876.
* L-Serine <=> Dehydroalanine. L-Serine <=> Dehydroalanine + H2O (R00590, EC 4.3.1.17). Catalysed by L-serine dehydratase: sdaA.
* L-Serine <=> 5,10-Methylenetetrahydromethanopterin. L-Serine + 5,6,7,8-Tetrahydromethanopterin <=> 5,10-Methylenetetrahydromethanopterin + Glycine + H2O (R09099, EC 2.1.2.1). Catalysed by glycine hydroxymethyltransferase: glyA.
* N-Acetyl-D-glucosamine <=> N-Acetyl-alpha-D-glucosamine 1-phosphate. N-Acetyl-D-glucosamine + ATP <=> N-Acetyl-alpha-D-glucosamine 1-phosphate + ADP (R08968, EC 2.7.1.162, 2.7.1.-). Catalysed by N-acetylmuramate 1-kinase: BOV_2017.
* Chitobiose <=> N-Acetyl-D-glucosamine. Chitobiose + H2O <=> 2 N-Acetyl-D-glucosamine (R00022, EC 3.2.1.52). Catalysed by beta-N-acetylhexosaminidase: BOV_0870.
* Uroporphyrinogen I <=> Coproporphyrinogen I. Uroporphyrinogen I <=> Coproporphyrinogen I + 4 CO2 (R04972, EC 4.1.1.37). Catalysed by uroporphyrinogen decarboxylase: hemE.
* Heme <=> Heme O. Heme + H2O + trans,trans-Farnesyl diphosphate <=> Heme O + Diphosphate (R07411, EC 2.5.1.141). Catalysed by heme o synthase: cyoE (BOV_0475).
* Heme O <=> Heme A. Heme O + H2O + 2 Acceptor <=> Heme A + 2 Reduced acceptor (R07412, EC 1.17.99.9). Catalysed by heme a synthase: BOV_0782.
* Hydroxyproline <=> L-1-Pyrroline-3-hydroxy-5-carboxylate. Hydroxyproline + NAD+ <=> L-1-Pyrroline-3-hydroxy-5-carboxylate + NADH + H+ (R03291, EC 1.5.1.2). Catalysed by pyrroline-5-carboxylate reductase: proC.
* Hydroxyproline <=> L-1-Pyrroline-3-hydroxy-5-carboxylate. Hydroxyproline + NADP+ <=> L-1-Pyrroline-3-hydroxy-5-carboxylate + NADPH + H+ (R03293, EC 1.5.1.2). Catalysed by pyrroline-5-carboxylate reductase: proC.
* alpha-D-Ribose 1-phosphate <=> D-Ribose 5-phosphate (R01057, EC 5.4.2.2). Catalysed by phosphoglucomutase: pgm.
* UMP <=> UTP. UTP + H2O <=> UMP + Diphosphate (R00662, EC 3.6.1.9, 3.6.1.-). Catalysed by nucleoside triphosphate diphosphatase: BOV_1031; nucleoside triphosphate pyrophosphatase: maf-2, maf-1.
* UMP <=> Uridine. UMP + H2O <=> Uridine + Orthophosphate (R00963, EC 3.1.3.5). Catalysed by 5'/3'-nucleotidase: surE.
* UMP <=> Uracil. UMP + Diphosphate <=> Uracil + 5-Phospho-alpha-D-ribose 1-diphosphate (R00966, EC 2.4.2.9). Catalysed by uracil phosphoribosyltransferase: upp (BOV_A1005).
* Thiamin diphosphate <=> Thiamin triphosphate. Thiamin diphosphate + ADP <=> Thiamin triphosphate + AMP (R11319, EC 2.7.4.3). Catalysed by adenylate kinase: BOV_0716, adk.
* Inositol 1-phosphate <=> myo-Inositol. Inositol 1-phosphate + H2O <=> myo-Inositol + Orthophosphate (R01185, EC 3.1.3.25). Catalysed by myo-inositol-1(or 4)-monophosphatase: BOV_1653, BOV_A0192, BOV_A0673.
* myo-Inositol <=> 2,4,6/3,5-Pentahydroxycyclohexanone. myo-Inositol + NAD+ <=> 2,4,6/3,5-Pentahydroxycyclohexanone + NADH + H+ (R01183, EC 1.1.1.18). Catalysed by myo-inositol 2-dehydrogenase / D-chiro-inositol 1-dehydrogenase: idhA (BOV_A0667).
* 2,4,6/3,5-Pentahydroxycyclohexanone <=> 3D-3,5/4-Trihydroxycyclohexane-1,2-dione. 2,4,6/3,5-Pentahydroxycyclohexanone <=> 3D-3,5/4-Trihydroxycyclohexane-1,2-dione + H2O (R02782, EC 4.2.1.44). Catalysed by inosose dehydratase: iolE (BOV_A0671).
* 3D-3,5/4-Trihydroxycyclohexane-1,2-dione <=> 5-Deoxy-D-glucuronate. 3D-3,5/4-Trihydroxycyclohexane-1,2-dione + H2O <=> 5-Deoxy-D-glucuronate (R08603, EC 3.7.1.22). Catalysed by 3D-(3,5/4)-trihydroxycyclohexane-1,2-dione acylhydrolase (decyclizing): iolD (BOV_A0670).
* 5-Deoxy-D-glucuronate <=> 2-Deoxy-5-keto-D-gluconic acid (R08503, EC 5.3.1.30). Catalysed by 5-deoxy-glucuronate isomerase: iolB (BOV_A0672).
* Menaquinone <=> Menaquinol. Menaquinone + H+ + NADH <=> Menaquinol + NAD+ (R02964, EC 1.6.5.2). Catalysed by NAD(P)H dehydrogenase (quinone): wrbA (BOV_1014).
* 4-Hydroxybenzoate <=> 3,4-Dihydroxybenzoate. 4-Hydroxybenzoate + Oxygen + NADPH + H+ <=> 3,4-Dihydroxybenzoate + NADP+ + H2O (R01298, EC 1.14.13.2). Catalysed by p-hydroxybenzoate 3-monooxygenase: pobA (BOV_A0603).
* 2-Polyprenyl-6-methoxyphenol <=> 2-Polyprenyl-6-methoxy-1,4-benzoquinone. 2-Polyprenyl-6-methoxyphenol + Oxygen <=> 2-Polyprenyl-6-methoxy-1,4-benzoquinone + H2O (R08773, EC 1.14.13.-). Catalysed by 2-octaprenyl-6-methoxyphenol hydroxylase: BOV_1827, BOV_A0539.
* 2-Polyprenyl-6-methoxy-1,4-benzoquinone <=> 2-Polyprenyl-3-methyl-6-methoxy-1,4-benzoquinone. 2-Polyprenyl-6-methoxy-1,4-benzoquinone + S-Adenosyl-L-methionine <=> 2-Polyprenyl-3-methyl-6-methoxy-1,4-benzoquinone + S-Adenosyl-L-homocysteine (R08774). Catalysed by demethylmenaquinone methyltransferase / 2-methoxy-6-polyprenyl-1,4-benzoquinol methylase: ubiE.
* Links Ubiquinol and Ubiquinone. 2 Ubiquinol + Oxygen + 4 H+ <=> 2 Ubiquinone + 2 H2O + 4 H+ (R11325, EC 7.1.1.7). Catalysed by cytochrome bd ubiquinol oxidase subunit I: cydA (BOV_A0444); cytochrome bd ubiquinol oxidase subunit II: cydB (BOV_A0445).
* Links Ubiquinol and Ubiquinone. 2 Ubiquinol + Oxygen + 8 H+ <=> 2 Ubiquinone + 2 H2O + 8 H+ (R11335, EC 7.1.1.3). Catalysed by cytochrome o ubiquinol oxidase subunit II: cyoA (BOV_0042); cytochrome o ubiquinol oxidase subunit I: cyoB (BOV_0043).
* Carboxynorspermidine <=> Norspermidine. Carboxynorspermidine <=> Norspermidine + CO2 (R09082, EC 4.1.1.96). Catalysed by carboxynorspermidine decarboxylase: nspC (BOV_0351).
* meso-2,6-Diaminoheptanedioate <=> UDP-N-acetylmuramoyl-L-alanyl-gamma-D-glutamyl-meso-2,6-diaminopimelate. ATP + UDP-N-acetylmuramoyl-L-alanyl-D-glutamate + meso-2,6-Diaminoheptanedioate <=> ADP + Orthophosphate + UDP-N-acetylmuramoyl-L-alanyl-gamma-D-glutamyl-meso-2,6-diaminopimelate (R02788, EC 6.3.2.13). Catalysed by UDP-N-acetylmuramoyl-L-alanyl-D-glutamate--2,6-diaminopimelate ligase: murE (BOV_1393).
* UDP-N-acetylmuramoyl-L-alanyl-gamma-D-glutamyl-meso-2,6-diaminopimelate <=> UDP-N-acetylmuramoyl-L-alanyl-D-glutamyl-6-carboxy-L-lysyl-D-alanyl-D-alanine. ATP + UDP-N-acetylmuramoyl-L-alanyl-gamma-D-glutamyl-meso-2,6-diaminopimelate + D-Alanyl-D-alanine <=> ADP + Orthophosphate + UDP-N-acetylmuramoyl-L-alanyl-D-glutamyl-6-carboxy-L-lysyl-D-alanyl-D-alanine (R04617, EC 6.3.2.10). Catalysed by UDP-N-acetylmuramoyl-tripeptide--D-alanyl-D-alanine ligase: murF (BOV_1392).
* UDP-N-acetylmuramoyl-L-alanyl-D-glutamyl-6-carboxy-L-lysyl-D-alanyl-D-alanine <=> Undecaprenyl-diphospho-N-acetylmuramoyl-L-alanyl-D-glutamyl-meso-2,6-diaminopimeloyl-D-alanyl-D-alanine. UDP-N-acetylmuramoyl-L-alanyl-D-glutamyl-6-carboxy-L-lysyl-D-alanyl-D-alanine + di-trans,poly-cis-Undecaprenyl phosphate <=> UMP + Undecaprenyl-diphospho-N-acetylmuramoyl-L-alanyl-D-glutamyl-meso-2,6-diaminopimeloyl-D-alanyl-D-alanine (R05630, EC 2.7.8.13). Catalysed by phospho-N-acetylmuramoyl-pentapeptide-transferase: mraY (BOV_1391).
* Undecaprenyl-diphospho-N-acetylmuramoyl-L-alanyl-D-glutamyl-meso-2,6-diaminopimeloyl-D-alanyl-D-alanine <=> Undecaprenyl-diphospho-N-acetylmuramoyl-(N-acetylglucosamine)-L-alanyl-D-glutamyl-meso-2,6-diaminopimeloyl-D-alanyl-D-alanine. Undecaprenyl-diphospho-N-acetylmuramoyl-L-alanyl-D-glutamyl-meso-2,6-diaminopimeloyl-D-alanyl-D-alanine + UDP-N-acetyl-alpha-D-glucosamine <=> Undecaprenyl-diphospho-N-acetylmuramoyl-(N-acetylglucosamine)-L-alanyl-D-glutamyl-meso-2,6-diaminopimeloyl-D-alanyl-D-alanine + UDP (R05032, EC 2.4.1.227). Catalysed by UDP-N-acetylglucosamine--N-acetylmuramyl-(pentapeptide) pyrophosphoryl-undecaprenol N-acetylglucosamine transferase: murG (BOV_1388).
* UDP-glucose <=> D-Glucose 1-phosphate. UDP-glucose + H2O <=> UMP + D-Glucose 1-phosphate (R00287, EC 3.6.1.9). Catalysed by nucleoside triphosphate diphosphatase: BOV_1031.
* D-Glucuronolactone <=> D-Glucarate. D-Glucuronolactone + NAD+ + 2 H2O <=> D-Glucarate + NADH + H+ (R02957, EC 1.2.1.3). Catalysed by aldehyde dehydrogenase (NAD+): BOV_A0631, BOV_A0956.
* 2,5-Dioxopentanoate <=> 2-Oxoglutarate. 2,5-Dioxopentanoate + NAD+ + H2O <=> 2-Oxoglutarate + NADH + H+ (R11768, EC 1.2.1.-). Catalysed by alpha-ketoglutaric semialdehyde dehydrogenase: BOV_0201.
* O-Succinyl-L-homoserine <=> L-Homocysteine. O-Succinyl-L-homoserine + Hydrogen sulfide <=> L-Homocysteine + Succinate (R01288, EC 2.5.1.-). Catalysed by O-succinylhomoserine sulfhydrylase: metZ (BOV_0318).
* Indole-3-acetaldehyde <=> Indole-3-acetate. Indole-3-acetaldehyde + NAD+ + H2O <=> Indole-3-acetate + NADH + H+ (R02678, EC 1.2.1.3). Catalysed by aldehyde dehydrogenase (NAD+): BOV_A0631, BOV_A0956.
* (Indol-3-yl)acetamide <=> Indole-3-acetate. (Indol-3-yl)acetamide + H2O <=> Indole-3-acetate + Ammonia (R03096, EC 3.5.1.4). Catalysed by amidase: BOV_A0091.
* 3-Oxoadipyl-CoA <=> 3-Oxoadipate. Succinyl-CoA + 3-Oxoadipate <=> Succinate + 3-Oxoadipyl-CoA (R02990, EC 2.8.3.6). Catalysed by 3-oxoadipate CoA-transferase, alpha subunit: pcaI (BOV_A0600).
* 3-Hydroxyanthranilate <=> Cinnavalininate. 2 3-Hydroxyanthranilate + 4 Oxygen <=> Cinnavalininate + 2 Superoxide + 2 Hydrogen peroxide + 2 H+ (R02670, EC 1.11.1.6). Catalysed by catalase: katA (BOV_A0322).
* Nicotinate D-ribonucleotide <=> Nicotinate. Nicotinate D-ribonucleotide + Diphosphate + ADP + Orthophosphate <=> Nicotinate + 5-Phospho-alpha-D-ribose 1-diphosphate + ATP + H2O + H+ (R01724, EC 6.3.4.21). Catalysed by nicotinate phosphoribosyltransferase: pncB (BOV_0109).
* Nicotinate <=> Nicotinamide. Nicotinamide + H2O <=> Nicotinate + Ammonia (R01268, EC 3.5.1.19). Catalysed by nicotinamidase/pyrazinamidase: pncA (BOV_1420).
* Nicotinate D-ribonucleotide <=> Deamino-NAD+. Deamino-NAD+ + H2O <=> AMP + Nicotinate D-ribonucleotide (R03004, EC 3.6.1.22, 3.6.1.9). Catalysed by NAD+ diphosphatase: BOV_0036; nucleoside triphosphate diphosphatase: BOV_1031.
* Nicotinate D-ribonucleotide <=> Nicotinate D-ribonucleoside. Nicotinate D-ribonucleotide + H2O <=> Nicotinate D-ribonucleoside + Orthophosphate (R03346, EC 3.1.3.5). Catalysed by 5'/3'-nucleotidase: surE.
* NAD+ <=> NADP+. ATP + NAD+ <=> ADP + NADP+ (R00104, EC 2.7.1.23). Catalysed by NAD+ kinase: BOV_0932.
* NAD+ <=> NADP+. NADPH + NAD+ + H+ <=> NADP+ + NADH + H+ (R13176, EC 7.1.1.1). Catalysed by proton-translocating NAD(P)+ transhydrogenase subunit alpha: pntAB (BOV_A0912), pntA (BOV_A0913); proton-translocating NAD(P)+ transhydrogenase subunit beta: pntB (BOV_A0911).
* dGDP <=> dGTP. dGTP + Pyruvate <=> dGDP + Phosphoenolpyruvate (R01858, EC 2.7.1.40). Catalysed by pyruvate kinase: pyk.
* dGDP <=> dGMP. ATP + dGMP <=> ADP + dGDP (R02090, EC 2.7.4.8). Catalysed by guanylate kinase: gmk.
* dCDP <=> dCMP. ATP + dCMP <=> ADP + dCDP (R01665, EC 2.7.4.25). Catalysed by CMP/dCMP kinase: cmk.
* Links Enzyme N6-(lipoyl)lysine + 4-Methyl-2-oxopentanoate and [Dihydrolipoyllysine-residue (2-methylpropanoyl)transferase] S-(3-methylbutanoyl)dihydrolipoyllysine. 4-Methyl-2-oxopentanoate + Enzyme N6-(lipoyl)lysine <=> [Dihydrolipoyllysine-residue (2-methylpropanoyl)transferase] S-(3-methylbutanoyl)dihydrolipoyllysine + CO2 (R01702, EC 1.2.4.4). Catalysed by 2-oxoisovalerate dehydrogenase E1 component subunit alpha: BOV_A0455; 2-oxoisovalerate dehydrogenase E1 component subunit beta: BOV_A0456; 2-oxoisovalerate dehydrogenase E1 component: BOV_A0029.
* L-Alanine <=> D-Alanine (R00401, EC 5.1.1.1). Catalysed by alanine racemase: alr (BOV_A0865).
* 2,3-Dihydroxytoluene <=> 2-Hydroxy-6-keto-2,4-heptadienoate. 2,3-Dihydroxytoluene + Oxygen <=> 2-Hydroxy-6-keto-2,4-heptadienoate (R04089, EC 1.13.11.2). Catalysed by catechol 2,3-dioxygenase: BOV_0840.
* 4-Guanidinobutanamide <=> 4-Guanidinobutanoate. 4-Guanidinobutanamide + H2O <=> 4-Guanidinobutanoate + Ammonia (R03180, EC 3.5.1.4). Catalysed by amidase: BOV_A0091.
* D-Arginine <=> 5-Guanidino-2-oxopentanoate. D-Arginine + 2-Oxo acid <=> 5-Guanidino-2-oxopentanoate + D-Amino acid (R02924, EC 2.6.1.21). Catalysed by D-alanine transaminase: BOV_A0876.
* Indole <=> L-Tryptophan. L-Serine + Indole <=> L-Tryptophan + H2O (R00674, EC 4.2.1.20). Catalysed by tryptophan synthase alpha chain: trpA; tryptophan synthase beta chain: trpB.
* Pyridoxal phosphate <=> Pyridoxamine phosphate. Pyridoxamine phosphate + H2O + Oxygen <=> Pyridoxal phosphate + Ammonia + Hydrogen peroxide (R00277, EC 1.4.3.5). Catalysed by pyridoxamine 5'-phosphate oxidase: pdxH.
* Pyridoxamine phosphate <=> Pyridoxamine. ATP + Pyridoxamine <=> ADP + Pyridoxamine phosphate (R02493, EC 2.7.1.35). Catalysed by pyridoxine kinase: BOV_1761.
* 2-Dehydro-3-deoxy-D-gluconate <=> (4S)-4,6-Dihydroxy-2,5-dioxohexanoate. 2-Dehydro-3-deoxy-D-gluconate + NAD+ <=> (4S)-4,6-Dihydroxy-2,5-dioxohexanoate + NADH + H+ (R01542, EC 1.1.1.127). Catalysed by 2-dehydro-3-deoxy-D-gluconate 5-dehydrogenase: BOV_A0918.
* O-Phospho-L-serine <=> L-Cysteine. O-Phospho-L-serine + Hydrogen sulfide <=> L-Cysteine + Orthophosphate (R07274, EC 2.5.1.47). Catalysed by cysteine synthase: BOV_1018, cysK.
* Thiamine <=> 5-(2-Hydroxyethyl)-4-methylthiazole + 4-Amino-5-hydroxymethyl-2-methylpyrimidine. Thiamine + H2O <=> 4-Amino-5-hydroxymethyl-2-methylpyrimidine + 5-(2-Hydroxyethyl)-4-methylthiazole + H+ (R02133, EC 3.5.99.2). Catalysed by thiaminase (transcriptional activator TenA): BOV_0203.
* 4-Amino-5-aminomethyl-2-methylpyrimidine <=> 4-Amino-5-hydroxymethyl-2-methylpyrimidine. 4-Amino-5-aminomethyl-2-methylpyrimidine + H2O <=> 4-Amino-5-hydroxymethyl-2-methylpyrimidine + Ammonia (R09993, EC 3.5.99.2). Catalysed by thiaminase (transcriptional activator TenA): BOV_0203.
* dTTP <=> dTMP. dTTP + H2O <=> dTMP + Diphosphate (R11323, EC 3.6.1.9, 3.6.1.-). Catalysed by nucleoside triphosphate diphosphatase: BOV_1031; nucleoside triphosphate pyrophosphatase: maf-2, maf-1.
* Thymidine <=> dTMP. dTMP + H2O <=> Thymidine + Orthophosphate (R01569, EC 3.1.3.5, 3.1.3.89). Catalysed by 5'/3'-nucleotidase: surE; 5'-nucleotidase: BOV_0659.
* 7,8-Diaminononanoate <=> 8-Amino-7-(carboxyamino)nonanoate. 7,8-Diaminononanoate + CO2 <=> 8-Amino-7-(carboxyamino)nonanoate (R12933, EC 6.3.3.3). Catalysed by dethiobiotin synthetase: bioD.
* 3-Hydroxypimeloyl-CoA <=> 3-Oxopimeloyl-CoA. 3-Hydroxypimeloyl-CoA + NAD+ <=> 3-Oxopimeloyl-CoA + NADH + H+ (R05305, EC 1.1.1.35). Catalysed by 3-hydroxyacyl-CoA dehydrogenase / enoyl-CoA hydratase / 3-hydroxybutyryl-CoA epimerase: fadB.
* Biotin <=> Biotinyl-5'-AMP. ATP + Biotin <=> Diphosphate + Biotinyl-5'-AMP (R01074, EC 6.3.4.15). Catalysed by BirA family transcriptional regulator, biotin operon repressor / biotin---[acetyl-CoA-carboxylase] ligase: BOV_0811.
* Biotinyl-5'-AMP <=> Holo-[carboxylase]. Biotinyl-5'-AMP + Apo-[carboxylase] <=> AMP + Holo-[carboxylase] (R05145, EC 6.3.4.15). Catalysed by BirA family transcriptional regulator, biotin operon repressor / biotin---[acetyl-CoA-carboxylase] ligase: BOV_0811.
* (S)-Ureidoglycine <=> (S)-Ureidoglycolate. (S)-Ureidoglycine + H2O <=> (S)-Ureidoglycolate + Ammonia (R05554, EC 3.5.3.26). Catalysed by (S)-ureidoglycine aminohydrolase: BOV_0362.
* (S)-Ureidoglycolate <=> Urea. (S)-Ureidoglycolate <=> Glyoxylate + Urea (R00776, EC 4.3.2.3). Catalysed by ureidoglycolate lyase: BOV_0510.
* Urea <=> HCO3-. Urea + 2 H2O <=> HCO3- + 2 Ammonia (R13420, EC 3.5.1.5). Catalysed by urease subunit alpha: ureC-1 (BOV_0284), ureC-2 (BOV_1314); urease subunit beta: ureB-1 (BOV_0283), ureB-2 (BOV_1313); urease subunit gamma: ureA-1 (BOV_0282), ureA-2 (BOV_1312).
* HCO3- <=> CO2. HCO3- + H+ <=> CO2 + H2O (R10092, EC 4.2.1.1). Catalysed by carbonic anhydrase: BOV_A0739.
* 4a-Hydroxytetrahydrobiopterin <=> Dihydrobiopterin. 4a-Hydroxytetrahydrobiopterin <=> Dihydrobiopterin + H2O (R04734, EC 4.2.1.96). Catalysed by 4a-hydroxytetrahydrobiopterin dehydratase: phhB (BOV_0080).
* Tetrahydrobiopterin <=> 7,8-Dihydrobiopterin. Tetrahydrobiopterin + NADP+ <=> 7,8-Dihydrobiopterin + NADPH + H+ (R11765, EC 1.5.1.3). Catalysed by dihydrofolate reductase: folA.
* L-Ornithine <=> L-Proline. L-Ornithine <=> L-Proline + Ammonia (R00671, EC 4.3.1.12). Catalysed by ornithine cyclodeaminase: arcB (BOV_A0842).
* Reduced FMN <=> Dimethylbenzimidazole. Reduced FMN + Oxygen <=> Dimethylbenzimidazole + D-Erythrose 4-phosphate + H2O (R09083, EC 1.13.11.79). Catalysed by 5,6-dimethylbenzimidazole synthase: BOV_A0993.
* Reduced FMN <=> Prenylated FMNH2. Dimethylallyl phosphate + Reduced FMN <=> Prenylated FMNH2 + Orthophosphate (R11225, EC 2.5.1.129). Catalysed by flavin prenyltransferase: BOV_A0269.
* 2-Hydroxyhepta-2,4-dienedioate <=> 2,4-Dihydroxyhept-2-enedioate. 2-Hydroxyhepta-2,4-dienedioate + H2O <=> 2,4-Dihydroxyhept-2-enedioate (R06897, EC 4.2.1.-). Catalysed by 2-oxo-hept-3-ene-1,7-dioate hydratase: hpaH (BOV_A1061).
* 2-Oxohept-3-enedioate <=> 2,4-Dihydroxyhept-2-enedioate. 2-Oxohept-3-enedioate + H2O <=> 2,4-Dihydroxyhept-2-enedioate (R04132, EC 4.2.1.-). Catalysed by 2-oxo-hept-3-ene-1,7-dioate hydratase: hpaH.
